One subsystem of 2_gapfilling_blastp (AuReMe/MeneVal), a genome-scale metabolic model of an organism or community that the file does not name: 8 reactions and 5 genes.

- an acetoacetyl-[acp] + NADPH + H+ → a (3R)-3-hydroxybutanoyl-[acp] + NADP+ in the cytosol. acetoacetyl-[acyl-carrier protein] reductase, encoded by c1187.
- a (3R)-3-hydroxybutanoyl-[acp] → H2O + a (2E)-but-2-enoyl-[acp] in the cytosol. (3R)-3-hydroxybutanoyl-[acyl-carrier-protein] hydratase, encoded by c1090.
- a butanoyl-[acp] + a malonyl-[acp] + H+ → a 3-oxohexanoyl-[acp] + CO2 + a soluble [acyl-carrier protein] in the cytosol. 3-oxo-hexanoyl-[acyl-carrier protein] synthase, encoded by (c2869) or (c1360) or (c1365).
- a 3-oxohexanoyl-[acp] + H+ + NADPH → a (3R)-3-hydroxyhexanoyl-[acp] + NADP+ in the cytosol. 3-hydroxyhexanoyl-[acyl-carrier protein] reductase, encoded by c1187.
- a (3R)-3-hydroxyhexanoyl-[acp] → a (2E)-hex-2-enoyl-[acp] + H2O in the cytosol. 3-hydroxydecanoyl-[acyl-carrier-protein] dehydratase, encoded by c1090.
- a hexanoyl-[acp] + H+ + a malonyl-[acp] → a 3-oxooctanoyl-[acp] + CO2 + a soluble [acyl-carrier protein] in the cytosol. 3-oxo-octanoyl-[acyl-carrier protein] synthase, encoded by (c1365) or (c2869) or (c1360).
- a 3-oxooctanoyl-[acp] + H+ + NADPH → a (3R)-3-hydroxyoctanoyl-[acp] + NADP+ in the cytosol. 3-oxo-octanoyl-[acyl-carrier protein] reductase, encoded by c1187.
- a (3R)-3-hydroxyoctanoyl-[acp] → a (2E)-oct-2-enoyl-[acp] + H2O in the cytosol. 3-hydroxydecanoyl-[acyl-carrier-protein] dehydratase, encoded by c1090.

Subsystem: octanoyl-[acyl-carrier protein] biosynthesis (mitochondria, yeast)